4-aminophenol degradation in an organism or community that the file does not name
Subsystem of GCA_036503815.1 (dienerlab/2026_strain_course), a genome-scale metabolic model of an organism or community that the file does not name. It holds 3 reactions and 7 genes.

- H+ + NADH + Maleylacetate => NAD + 3-Oxoadipate in the cytosol. 3-oxoadipate:NAD+ oxidoreductase (EC 1.3.1.32), encoded by AP027764_1_1132 or AP027764_1_131 or AP027764_1_2346 or AP027764_1_2454 or AP027764_1_2478 or AP027764_1_2542 or AP027764_1_3505.
- H+ + NADPH + Maleylacetate => NADP + 3-Oxoadipate in the cytosol. 3-oxoadipate:NADP+ oxidoreductase (EC 1.3.1.32), encoded by AP027764_1_1132 or AP027764_1_131 or AP027764_1_2346 or AP027764_1_2454 or AP027764_1_2478 or AP027764_1_2542 or AP027764_1_3505.
- H+ + NADH + 5-Methylmaleylacetate => NAD + 2-Methyl-3-oxoadipate in the cytosol. maleylacetate reductase (EC 1.3.1.32), encoded by AP027764_1_1132 or AP027764_1_131 or AP027764_1_2346 or AP027764_1_2454 or AP027764_1_2478 or AP027764_1_2542 or AP027764_1_3505.